Transport reactions in Homo sapiens (part 8 of 22)
Subsystem of blankName (saracardoso/Metabolic_Models), a genome-scale metabolic model of Homo sapiens. It holds 4034 reactions and 586 genes.

1098. Amino Acid-Polyamine-Organocation (Apc) Tcdb:2.A.3.8.15 (MAR02226)
   citrulline [cytosol] + ornithine [extracellular] → citrulline [extracellular] + ornithine [cytosol]
   Genes: SLC7A9
   Evidence: PMID 14770309, 14770310
   MetaNetX MNXR105405 Closed in the default model.

1099. MAR05579
   lysine [cytosol] + ornithine [extracellular] ⇌ lysine [extracellular] + ornithine [cytosol]
   Genes: SLC7A6 or SLC7A5
   Evidence: PMID 14770309, 14770310
   MetaNetX MNXR105607

1100. MAR05071
   lysine [extracellular] → lysine [cytosol]
   Genes: SLC7A2 or SLC38A4 or SLC7A1 or SLC7A3
   Evidence: PMID 17466261, 7718542, 10049700, 10072483, 10391915, 10574970, 11004451, 11311135, 11389679, 11557028, 11564694, 11742812, 11827462, 12117417, 12824232, 14574404, 14770310, 7690540, 9751058, 9759917, 12883891, 16288981, 1904693, 4424190, 6432599, 9868191, 15465786, 16082501
   MetaNetX MNXR101269 Closed in the default model.

1101. MAR05842
   lysine [cytosol] + Na+ [extracellular] + serine [extracellular] → lysine [extracellular] + Na+ [cytosol] + serine [cytosol]
   Genes: SLC7A6 or SLC3A1 or SLC7A7
   Evidence: PMID 14770309, 14770310
   MetaNetX MNXR104345 Closed in the default model.

1102. MAR05910
   lysine [extracellular] + serine [cytosol] → lysine [cytosol] + serine [extracellular]
   Genes: SLC7A9 and SLC7A6 and SLC3A1
   Evidence: PMID 14770309, 14770310
   MetaNetX MNXR105906 Closed in the default model.

1103. MAR05847
   lysine [cytosol] + methionine [extracellular] + Na+ [extracellular] → lysine [extracellular] + methionine [cytosol] + Na+ [cytosol]
   Genes: SLC7A6
   Evidence: PMID 14770309, 14770310
   MetaNetX MNXR105843

1104. MAR05911
   lysine [extracellular] + methionine [cytosol] → lysine [cytosol] + methionine [extracellular]
   Genes: SLC7A9 and SLC7A6 and SLC3A1
   Evidence: PMID 14770309, 14770310
   MetaNetX MNXR105907 Closed in the default model.

1105. MAR05852
   lysine [cytosol] + Na+ [extracellular] + tryptophan [extracellular] → lysine [extracellular] + Na+ [cytosol] + tryptophan [cytosol]
   Genes: SLC7A6
   Evidence: PMID 14770309, 14770310
   MetaNetX MNXR105848

1106. MAR05912
   lysine [extracellular] + tryptophan [cytosol] → lysine [cytosol] + tryptophan [extracellular]
   Genes: SLC7A9 and SLC7A6 and SLC3A1
   Evidence: PMID 14770309, 14770310
   MetaNetX MNXR105908 Closed in the default model.

1107. MAR05857
   lysine [cytosol] + Na+ [extracellular] + phenylalanine [extracellular] → lysine [extracellular] + Na+ [cytosol] + phenylalanine [cytosol]
   Genes: SLC7A6
   Evidence: PMID 14770309, 14770310
   MetaNetX MNXR105853

1108. MAR05913
   lysine [extracellular] + phenylalanine [cytosol] → lysine [cytosol] + phenylalanine [extracellular]
   Genes: SLC7A9 and SLC7A6 and SLC3A1
   Evidence: PMID 14770309, 14770310
   MetaNetX MNXR105909 Closed in the default model.

1109. MAR05862
   lysine [cytosol] + Na+ [extracellular] + tyrosine [extracellular] → lysine [extracellular] + Na+ [cytosol] + tyrosine [cytosol]
   Genes: SLC7A6
   Evidence: PMID 14770309, 14770310
   MetaNetX MNXR105858

1110. MAR05914
   lysine [extracellular] + tyrosine [cytosol] → lysine [cytosol] + tyrosine [extracellular]
   Genes: SLC7A9 and SLC7A6 and SLC3A1
   Evidence: PMID 14770309, 14770310
   MetaNetX MNXR105910 Closed in the default model.

1111. MAR05872
   leucine [extracellular] + lysine [cytosol] + Na+ [extracellular] → leucine [cytosol] + lysine [extracellular] + Na+ [cytosol]
   Genes: SLC7A6
   Evidence: PMID 14770309, 14770310
   MetaNetX MNXR105868

1112. MAR05562
   isoleucine [cytosol] + leucine [extracellular] ⇌ isoleucine [extracellular] + leucine [cytosol]
   Genes: SLC7A5
   Evidence: PMID 14770309, 14770310
   MetaNetX MNXR100817

1113. MAR05511
   isoleucine [cytosol] + serine [extracellular] ⇌ isoleucine [extracellular] + serine [cytosol]
   Genes: SLC7A5
   Evidence: PMID 14770309, 14770310
   MetaNetX MNXR105550

1114. MAR05522
   isoleucine [cytosol] + methionine [extracellular] ⇌ isoleucine [extracellular] + methionine [cytosol]
   Genes: SLC7A5
   Evidence: PMID 14770309, 14770310
   MetaNetX MNXR105560

1115. MAR05532
   isoleucine [cytosol] + tryptophan [extracellular] ⇌ isoleucine [extracellular] + tryptophan [cytosol]
   Genes: SLC7A5 or ABCA1
   Evidence: PMID 14770309, 14770310
   MetaNetX MNXR105570

1116. MAR05541
   isoleucine [cytosol] + phenylalanine [extracellular] ⇌ isoleucine [extracellular] + phenylalanine [cytosol]
   Genes: SLC7A5 or ABCA1
   Evidence: PMID 14770309, 14770310
   MetaNetX MNXR100819

1117. MAR05549
   isoleucine [cytosol] + tyrosine [extracellular] ⇌ isoleucine [extracellular] + tyrosine [cytosol]
   Genes: SLC7A5
   Evidence: PMID 14770309, 14770310
   MetaNetX MNXR105580

1118. MAR05567
   isoleucine [cytosol] + proline [extracellular] ⇌ isoleucine [extracellular] + proline [cytosol]
   Genes: SLC7A5
   Evidence: PMID 14770309, 14770310
   MetaNetX MNXR105596

1119. MAR05574
   isoleucine [cytosol] + valine [extracellular] ⇌ isoleucine [extracellular] + valine [cytosol]
   Genes: SLC7A5
   Evidence: PMID 14770309, 14770310
   MetaNetX MNXR105603

1120. MAR05576
   isoleucine [cytosol] + threonine [extracellular] ⇌ isoleucine [extracellular] + threonine [cytosol]
   Genes: SLC7A5
   Evidence: PMID 14770309, 14770310
   MetaNetX MNXR105605

1121. MAR05815
   isoleucine [extracellular] + Na+ [extracellular] + serine [cytosol] → isoleucine [cytosol] + Na+ [cytosol] + serine [extracellular]
   Genes: SLC7A6
   Evidence: PMID 14770309, 14770310
   MetaNetX MNXR105812

1122. MAR05646
   isoleucine [cytosol] + Na+ [extracellular] + serine [extracellular] → isoleucine [extracellular] + Na+ [cytosol] + serine [cytosol]
   Genes: SLC7A6 or SLC7A5
   Evidence: PMID 14770309, 14770310
   MetaNetX MNXR105658

1123. MAR05816
   isoleucine [extracellular] + methionine [cytosol] + Na+ [extracellular] → isoleucine [cytosol] + methionine [extracellular] + Na+ [cytosol]
   Genes: SLC7A6
   Evidence: PMID 14770309, 14770310
   MetaNetX MNXR105813

1124. MAR05661
   isoleucine [cytosol] + methionine [extracellular] + Na+ [extracellular] → isoleucine [extracellular] + methionine [cytosol] + Na+ [cytosol]
   Genes: SLC7A6 or SLC7A5
   Evidence: PMID 14770309, 14770310
   MetaNetX MNXR105673

1125. MAR05817
   isoleucine [extracellular] + Na+ [extracellular] + tryptophan [cytosol] → isoleucine [cytosol] + Na+ [cytosol] + tryptophan [extracellular]
   Genes: SLC7A6
   Evidence: PMID 14770309, 14770310
   MetaNetX MNXR105814

1126. MAR05676
   isoleucine [cytosol] + Na+ [extracellular] + tryptophan [extracellular] → isoleucine [extracellular] + Na+ [cytosol] + tryptophan [cytosol]
   Genes: SLC7A6 or SLC7A5
   Evidence: PMID 14770309, 14770310
   MetaNetX MNXR105688

1127. MAR05818
   isoleucine [extracellular] + Na+ [extracellular] + phenylalanine [cytosol] → isoleucine [cytosol] + Na+ [cytosol] + phenylalanine [extracellular]
   Genes: SLC7A6
   Evidence: PMID 14770309, 14770310
   MetaNetX MNXR105815

1128. MAR05691
   isoleucine [cytosol] + Na+ [extracellular] + phenylalanine [extracellular] → isoleucine [extracellular] + Na+ [cytosol] + phenylalanine [cytosol]
   Genes: SLC7A6
   Evidence: PMID 14770309, 14770310
   MetaNetX MNXR105703

1129. MAR05819
   isoleucine [extracellular] + Na+ [extracellular] + tyrosine [cytosol] → isoleucine [cytosol] + Na+ [cytosol] + tyrosine [extracellular]
   Genes: SLC7A6
   Evidence: PMID 14770309, 14770310
   MetaNetX MNXR105816

1130. MAR05706
   isoleucine [cytosol] + Na+ [extracellular] + tyrosine [extracellular] → isoleucine [extracellular] + Na+ [cytosol] + tyrosine [cytosol]
   Genes: SLC7A6
   Evidence: PMID 14770309, 14770310
   MetaNetX MNXR105718

1131. MAR05821
   isoleucine [extracellular] + leucine [cytosol] + Na+ [extracellular] → isoleucine [cytosol] + leucine [extracellular] + Na+ [cytosol]
   Genes: SLC7A6
   Evidence: PMID 14770309, 14770310
   MetaNetX MNXR105818

1132. MAR05736
   isoleucine [cytosol] + leucine [extracellular] + Na+ [extracellular] → isoleucine [extracellular] + leucine [cytosol] + Na+ [cytosol]
   Genes: SLC7A6
   Evidence: PMID 14770309, 14770310
   MetaNetX MNXR105743

1133. MAR05822
   isoleucine [extracellular] + Na+ [extracellular] + proline [cytosol] → isoleucine [cytosol] + Na+ [cytosol] + proline [extracellular]
   Genes: SLC7A6
   Evidence: PMID 14770309, 14770310
   MetaNetX MNXR105819

1134. MAR05751
   isoleucine [cytosol] + Na+ [extracellular] + proline [extracellular] → isoleucine [extracellular] + Na+ [cytosol] + proline [cytosol]
   Genes: SLC7A6
   Evidence: PMID 14770309, 14770310
   MetaNetX MNXR105758

1135. MAR05824
   isoleucine [extracellular] + Na+ [extracellular] + valine [cytosol] → isoleucine [cytosol] + Na+ [cytosol] + valine [extracellular]
   Genes: SLC7A6
   Evidence: PMID 14770309, 14770310
   MetaNetX MNXR105821

1136. MAR05781
   isoleucine [cytosol] + Na+ [extracellular] + valine [extracellular] → isoleucine [extracellular] + Na+ [cytosol] + valine [cytosol]
   Genes: SLC7A6
   Evidence: PMID 14770309, 14770310
   MetaNetX MNXR105783

1137. MAR05825
   isoleucine [extracellular] + Na+ [extracellular] + threonine [cytosol] → isoleucine [cytosol] + Na+ [cytosol] + threonine [extracellular]
   Genes: SLC7A6
   Evidence: PMID 14770309, 14770310
   MetaNetX MNXR105822

1138. MAR05796
   isoleucine [cytosol] + Na+ [extracellular] + threonine [extracellular] → isoleucine [extracellular] + Na+ [cytosol] + threonine [cytosol]
   Genes: SLC7A6
   Evidence: PMID 14770309, 14770310
   MetaNetX MNXR105793

1139. MAR05902
   isoleucine [extracellular] + lysine [cytosol] + Na+ [extracellular] → isoleucine [cytosol] + lysine [extracellular] + Na+ [cytosol]
   Genes: SLC7A6
   Evidence: PMID 14770309, 14770310
   MetaNetX MNXR105898

1140. MAR05922
   isoleucine [cytosol] + lysine [extracellular] → isoleucine [extracellular] + lysine [cytosol]
   Genes: SLC7A9 and SLC7A6 and SLC3A1
   Evidence: PMID 14770309, 14770310
   MetaNetX MNXR105918 Closed in the default model.

1141. MAR05904
   isoleucine [extracellular] + Na+ [extracellular] + ornithine [cytosol] → isoleucine [cytosol] + Na+ [cytosol] + ornithine [extracellular]
   Genes: SLC7A6
   Evidence: PMID 14770309, 14770310
   MetaNetX MNXR105900

1142. MAR05954
   isoleucine [cytosol] + ornithine [extracellular] → isoleucine [extracellular] + ornithine [cytosol]
   Genes: SLC7A9 and SLC7A6 and SLC3A1
   Evidence: PMID 14770309, 14770310
   MetaNetX MNXR105948 Closed in the default model.

1143. MAR09594
   chloride [extracellular] + isoleucine [extracellular] + 2 Na+ [extracellular] → chloride [cytosol] + isoleucine [cytosol] + 2 Na+ [cytosol]
   Genes: SLC6A9 or SLC6A14 Closed in the default model.

1144. MAR05107
   isoleucine [cytosol] + H+ [inner mitochondria] → H+ [mitochondria] + isoleucine [mitochondria]
   MetaNetX MNXR100824 Closed in the default model.

1145. Transport of Isoleucine, Mitochondrial (MAR01464), EC 1.1.1.42
   isoleucine [cytosol] → isoleucine [mitochondria]
   Evidence: PMID 11004451
   MetaNetX MNXR100824 Closed in the default model.

1146. Iso-Leucine Transport by B0At3 (MAR09891)
   chloride [extracellular] + isoleucine [extracellular] + Na+ [extracellular] → chloride [cytosol] + isoleucine [cytosol] + Na+ [cytosol]
   Genes: CLTRN and SLC6A18 Closed in the default model.

1147. MAR05844
   Na+ [extracellular] + ornithine [cytosol] + serine [extracellular] → Na+ [cytosol] + ornithine [extracellular] + serine [cytosol]
   Genes: SLC7A6
   Evidence: PMID 14770309, 14770310
   MetaNetX MNXR105840

1148. MAR05094
   ornithine [extracellular] → ornithine [cytosol]
   Genes: SLC7A2 or SLC38A4 or SLC7A1 or SLC7A3
   Evidence: PMID 14770310, 11004451, 15465786, 16082501, 17466261, 7718542, 10049700, 10072483, 10391915, 10574970, 11311135, 11389679, 11557028, 11564694, 11742812, 11827462, 12117417, 12824232, 14574404, 7690540, 9751058, 9759917, 12883891, 16288981, 1904693, 4424190, 6432599, 9868191 Closed in the default model.

1149. MAR05849
   methionine [extracellular] + Na+ [extracellular] + ornithine [cytosol] → methionine [cytosol] + Na+ [cytosol] + ornithine [extracellular]
   Genes: SLC7A6
   Evidence: PMID 14770309, 14770310
   MetaNetX MNXR105845

1150. MAR05519
   methionine [cytosol] + valine [extracellular] ⇌ methionine [extracellular] + valine [cytosol]
   Genes: SLC7A5
   Evidence: PMID 14770309, 14770310
   MetaNetX MNXR105557

1151. MAR05520
   methionine [cytosol] + threonine [extracellular] ⇌ methionine [extracellular] + threonine [cytosol]
   Genes: SLC7A5
   Evidence: PMID 14770309, 14770310
   MetaNetX MNXR105558

1152. MAR05650
   methionine [extracellular] + Na+ [extracellular] + serine [cytosol] → methionine [cytosol] + Na+ [cytosol] + serine [extracellular]
   Genes: SLC7A6 or SLC7A5
   Evidence: PMID 14770309, 14770310
   MetaNetX MNXR105662

1153. MAR05635
   methionine [cytosol] + Na+ [extracellular] + serine [extracellular] → methionine [extracellular] + Na+ [cytosol] + serine [cytosol]
   Genes: SLC7A6 or SLC7A5
   Evidence: PMID 14770309, 14770310
   MetaNetX MNXR105650

1154. MAR05651
   methionine [extracellular] + Na+ [extracellular] + tryptophan [cytosol] → methionine [cytosol] + Na+ [cytosol] + tryptophan [extracellular]
   Genes: SLC7A6 or SLC7A5
   Evidence: PMID 14770309, 14770310
   MetaNetX MNXR105663

1155. MAR05666
   methionine [cytosol] + Na+ [extracellular] + tryptophan [extracellular] → methionine [extracellular] + Na+ [cytosol] + tryptophan [cytosol]
   Genes: SLC7A6 or SLC7A5
   Evidence: PMID 14770309, 14770310
   MetaNetX MNXR105678

1156. MAR05652
   methionine [extracellular] + Na+ [extracellular] + phenylalanine [cytosol] → methionine [cytosol] + Na+ [cytosol] + phenylalanine [extracellular]
   Genes: SLC7A6 or SLC7A5
   Evidence: PMID 14770309, 14770310
   MetaNetX MNXR105664

1157. MAR05681
   methionine [cytosol] + Na+ [extracellular] + phenylalanine [extracellular] → methionine [extracellular] + Na+ [cytosol] + phenylalanine [cytosol]
   Genes: SLC7A6
   Evidence: PMID 14770309, 14770310
   MetaNetX MNXR105693

1158. MAR05653
   methionine [extracellular] + Na+ [extracellular] + tyrosine [cytosol] → methionine [cytosol] + Na+ [cytosol] + tyrosine [extracellular]
   Genes: SLC7A6 or SLC7A5
   Evidence: PMID 14770309, 14770310
   MetaNetX MNXR105665

1159. MAR05696
   methionine [cytosol] + Na+ [extracellular] + tyrosine [extracellular] → methionine [extracellular] + Na+ [cytosol] + tyrosine [cytosol]
   Genes: SLC7A6
   Evidence: PMID 14770309, 14770310
   MetaNetX MNXR105708

1160. MAR05655
   leucine [cytosol] + methionine [extracellular] + Na+ [extracellular] → leucine [extracellular] + methionine [cytosol] + Na+ [cytosol]
   Genes: SLC7A6 or SLC7A5
   Evidence: PMID 14770309, 14770310
   MetaNetX MNXR105667

1161. MAR05725
   leucine [extracellular] + Na+ [extracellular] + serine [cytosol] → leucine [cytosol] + Na+ [cytosol] + serine [extracellular]
   Genes: SLC7A6
   Evidence: PMID 14770309, 14770310
   MetaNetX MNXR105732

1162. MAR05640
   leucine [cytosol] + Na+ [extracellular] + serine [extracellular] → leucine [extracellular] + Na+ [cytosol] + serine [cytosol]
   Genes: SLC7A6 or SLC7A5
   Evidence: PMID 14770309, 14770310
   MetaNetX MNXR105654

1163. MAR05726
   leucine [extracellular] + methionine [cytosol] + Na+ [extracellular] → leucine [cytosol] + methionine [extracellular] + Na+ [cytosol]
   Genes: SLC7A6
   Evidence: PMID 14770309, 14770310
   MetaNetX MNXR105733

1164. MAR05670
   leucine [cytosol] + Na+ [extracellular] + tryptophan [extracellular] → leucine [extracellular] + Na+ [cytosol] + tryptophan [cytosol]
   Genes: SLC7A6 or SLC7A5
   Evidence: PMID 14770309, 14770310
   MetaNetX MNXR105682

1165. MAR05727
   leucine [extracellular] + Na+ [extracellular] + tryptophan [cytosol] → leucine [cytosol] + Na+ [cytosol] + tryptophan [extracellular]
   Genes: SLC7A6
   Evidence: PMID 14770309, 14770310
   MetaNetX MNXR105734

1166. MAR05685
   leucine [cytosol] + Na+ [extracellular] + phenylalanine [extracellular] → leucine [extracellular] + Na+ [cytosol] + phenylalanine [cytosol]
   Genes: SLC7A6
   Evidence: PMID 14770309, 14770310
   MetaNetX MNXR105697

1167. MAR05728
   leucine [extracellular] + Na+ [extracellular] + phenylalanine [cytosol] → leucine [cytosol] + Na+ [cytosol] + phenylalanine [extracellular]
   Genes: SLC7A6
   Evidence: PMID 14770309, 14770310
   MetaNetX MNXR105735

1168. MAR05700
   leucine [cytosol] + Na+ [extracellular] + tyrosine [extracellular] → leucine [extracellular] + Na+ [cytosol] + tyrosine [cytosol]
   Genes: SLC7A6
   Evidence: PMID 14770309, 14770310
   MetaNetX MNXR105712

1169. MAR05729
   leucine [extracellular] + Na+ [extracellular] + tyrosine [cytosol] → leucine [cytosol] + Na+ [cytosol] + tyrosine [extracellular]
   Genes: SLC7A6
   Evidence: PMID 14770309, 14770310
   MetaNetX MNXR105736

1170. MAR05746
   leucine [cytosol] + Na+ [extracellular] + proline [extracellular] → leucine [extracellular] + Na+ [cytosol] + proline [cytosol]
   Genes: SLC7A6
   Evidence: PMID 14770309, 14770310
   MetaNetX MNXR105753

1171. MAR05731
   leucine [extracellular] + Na+ [extracellular] + proline [cytosol] → leucine [cytosol] + Na+ [cytosol] + proline [extracellular]
   Genes: SLC7A6
   Evidence: PMID 14770309, 14770310
   MetaNetX MNXR105738

1172. MAR05776
   leucine [cytosol] + Na+ [extracellular] + valine [extracellular] → leucine [extracellular] + Na+ [cytosol] + valine [cytosol]
   Genes: SLC7A6
   Evidence: PMID 14770309, 14770310
   MetaNetX MNXR105778

1173. MAR05733
   leucine [extracellular] + Na+ [extracellular] + valine [cytosol] → leucine [cytosol] + Na+ [cytosol] + valine [extracellular]
   Genes: SLC7A6
   Evidence: PMID 14770309, 14770310
   MetaNetX MNXR105740

1174. MAR05791
   leucine [cytosol] + Na+ [extracellular] + threonine [extracellular] → leucine [extracellular] + Na+ [cytosol] + threonine [cytosol]
   Genes: SLC7A6
   Evidence: PMID 14770309, 14770310
   MetaNetX MNXR105789

1175. MAR05734
   leucine [extracellular] + Na+ [extracellular] + threonine [cytosol] → leucine [cytosol] + Na+ [cytosol] + threonine [extracellular]
   Genes: SLC7A6
   Evidence: PMID 14770309, 14770310
   MetaNetX MNXR105741

1176. MAR05916
   leucine [cytosol] + lysine [extracellular] → leucine [extracellular] + lysine [cytosol]
   Genes: SLC7A9 and SLC7A6 and SLC3A1
   Evidence: PMID 14770309, 14770310
   MetaNetX MNXR105912 Closed in the default model.

1177. MAR05874
   leucine [extracellular] + Na+ [extracellular] + ornithine [cytosol] → leucine [cytosol] + Na+ [cytosol] + ornithine [extracellular]
   Genes: SLC7A6
   Evidence: PMID 14770309, 14770310
   MetaNetX MNXR105870

1178. MAR05948
   leucine [cytosol] + ornithine [extracellular] → leucine [extracellular] + ornithine [cytosol]
   Genes: SLC7A9 and SLC7A6 and SLC3A1
   Evidence: PMID 14770309, 14770310 Closed in the default model.

1179. MAR09595
   chloride [extracellular] + leucine [extracellular] + 2 Na+ [extracellular] → chloride [cytosol] + leucine [cytosol] + 2 Na+ [cytosol]
   Genes: SLC6A9 or SLC6A14 Closed in the default model.

1180. MAR05109
   leucine [cytosol] + H+ [inner mitochondria] → H+ [mitochondria] + leucine [mitochondria]
   MetaNetX MNXR101057 Closed in the default model.

1181. Transport of L-Leucine, Mitochondrial (MAR01480), EC 1.1.1.28
   leucine [cytosol] → leucine [mitochondria]
   Evidence: PMID 11004451
   MetaNetX MNXR101057 Closed in the default model.

1182. Transport of 3, 4-Dihydroxy-L-Phenylalanine by Lat1 in Association with 4F2Hc, Across the Apical Surface of the Membranes (MAR06859)
   L-dopa [extracellular] + leucine [cytosol] → L-dopa [cytosol] + leucine [extracellular]
   Genes: SLC7A5 and SLC3A2
   Evidence: PMID 19035290, 12634921, 11901210
   MetaNetX MNXR94837

1183. MAR08081
   L-dopa [cytosol] ⇌ L-dopa [extracellular]
   Genes: SLC16A10
   MetaNetX MNXR94838

1184. Transport of L-Kynurenine (MAR09403), EC 5.1.3.1
   leucine [cytosol] + kynurenine [extracellular] ⇌ kynurenine [cytosol] + leucine [extracellular]
   Genes: SLC43A1

1185. Transport of L-Kynurenine (MAR09274)
   kynurenine [extracellular] ⇌ kynurenine [cytosol]
   Genes: SLC43A1 or SLC43A2

1186. Leucine Transport by B0At3 (MAR09892)
   chloride [extracellular] + leucine [extracellular] + Na+ [extracellular] → chloride [cytosol] + leucine [cytosol] + Na+ [cytosol]
   Genes: CLTRN and SLC6A18 Closed in the default model.

1187. Transport of L-Cystine in Exchange of L-Leucine by B0, +At Transporter (MAR06892)
   cystine [extracellular] + leucine [cytosol] → cystine [cytosol] + leucine [extracellular]
   Genes: SLC7A9 and SLC3A1
   Evidence: PMID 10958334, 19184091, 18195088, 11546643
   MetaNetX MNXR97016 Closed in the default model.

1188. Transport of 3-O-Methyldopa (MAR10162)
   leucine [cytosol] + 3-O-methyldopa [extracellular] ⇌ 3-O-methyldopa [cytosol] + leucine [extracellular]
   Evidence: PMID 2095572

1189. Transport of 3-Methoxy-Tyrosine into Mitochondrial (MAR11469)
   3-O-methyldopa [cytosol] → 3-O-methyldopa [mitochondria] Closed in the default model.

1190. Hydrolysis of Leucylleucine (MAR07149)
   H2O + Leucylleucine ⇌ 2 leucine  (cytosol)
   Genes: LAP3
   Evidence: PMID 1908238, 1931152
   MetaNetX MNXR101050

1191. Transport of Methyl-Histidine by System L Transport (Lat1) (MAR09974), EC 3.1.1.4
   leucine [cytosol] + 3-Methylhistidine [extracellular] → leucine [extracellular] + 3-Methylhistidine [cytosol]
   Evidence: PMID 2506342 Closed in the default model.

1192. Transport of Methyl-Histidine by System N Transport (MAR09973), EC 3.1.1.4
   Na+ [cytosol] + 3-Methylhistidine [cytosol] ⇌ Na+ [extracellular] + 3-Methylhistidine [extracellular]
   Evidence: PMID 2506342

1193. Transport of Methyl-Histidine by System L Transport (Lat2) (MAR09975), EC 3.1.1.4
   phenylalanine [cytosol] + 3-Methylhistidine [extracellular] → phenylalanine [extracellular] + 3-Methylhistidine [cytosol]
   Evidence: PMID 2506342 Closed in the default model.

1194. MAR05319
   Na+ [extracellular] + phenylalanine [extracellular] → Na+ [cytosol] + phenylalanine [cytosol]
   Genes: SLC7A2 or SLC38A1 or SLC38A2 or SLC38A4 or SLC7A1 or SLC7A3 or SLC6A19 or SLC6A14
   MetaNetX MNXR102636 Closed in the default model.

1195. MAR05082
   phenylalanine [cytosol] → phenylalanine [extracellular]
   Genes: (SLC7A8 and SLC3A2) or SLC7A2 or SLC7A5 or SLC16A10 or SLC36A1 or SLC7A1 or SLC43A1 or SLC7A7 or SLC7A3 or SLC43A2
   Evidence: PMID 12930836, 16288981, 911815, 10049700, 10574970, 11389679, 11557028, 11564694, 12824232, 14574404
   MetaNetX MNXR102637 Closed in the default model.

1196. MAR05502
   phenylalanine [cytosol] + serine [extracellular] ⇌ phenylalanine [extracellular] + serine [cytosol]
   Genes: SLC7A5
   Evidence: PMID 14770309, 14770310
   MetaNetX MNXR105541

1197. MAR05523
   phenylalanine [cytosol] + tryptophan [extracellular] ⇌ phenylalanine [extracellular] + tryptophan [cytosol]
   Genes: SLC7A5
   Evidence: PMID 14770309, 14770310
   MetaNetX MNXR105561

1198. MAR05533
   phenylalanine [cytosol] + tyrosine [extracellular] ⇌ phenylalanine [extracellular] + tyrosine [cytosol]
   Genes: SLC7A5 or ABCA1
   Evidence: PMID 14770309, 14770310
   MetaNetX MNXR104997

1199. MAR05536
   phenylalanine [cytosol] + proline [extracellular] ⇌ phenylalanine [extracellular] + proline [cytosol]
   Genes: SLC7A5 or ABCA1
   Evidence: PMID 14770309, 14770310
   MetaNetX MNXR105571

1200. MAR05538
   phenylalanine [cytosol] + valine [extracellular] ⇌ phenylalanine [extracellular] + valine [cytosol]
   Genes: SLC7A5 or ABCA1
   Evidence: PMID 14770309, 14770310
   MetaNetX MNXR105185

1201. MAR05539
   phenylalanine [cytosol] + threonine [extracellular] ⇌ phenylalanine [extracellular] + threonine [cytosol]
   Genes: SLC7A5 or ABCA1
   Evidence: PMID 14770309, 14770310
   MetaNetX MNXR104844

1202. MAR05680
   Na+ [extracellular] + phenylalanine [extracellular] + serine [cytosol] → Na+ [cytosol] + phenylalanine [cytosol] + serine [extracellular]
   Genes: SLC7A6
   Evidence: PMID 14770309, 14770310
   MetaNetX MNXR105692

1203. MAR05637
   Na+ [extracellular] + phenylalanine [cytosol] + serine [extracellular] → Na+ [cytosol] + phenylalanine [extracellular] + serine [cytosol]
   Genes: SLC7A6 or SLC7A5
   Evidence: PMID 14770309, 14770310
   MetaNetX MNXR105652

1204. MAR05682
   Na+ [extracellular] + phenylalanine [extracellular] + tryptophan [cytosol] → Na+ [cytosol] + phenylalanine [cytosol] + tryptophan [extracellular]
   Genes: SLC7A6
   Evidence: PMID 14770309, 14770310
   MetaNetX MNXR105694

1205. MAR05667
   Na+ [extracellular] + phenylalanine [cytosol] + tryptophan [extracellular] → Na+ [cytosol] + phenylalanine [extracellular] + tryptophan [cytosol]
   Genes: SLC7A6 or SLC7A5
   Evidence: PMID 14770309, 14770310
   MetaNetX MNXR105679

1206. MAR05683
   Na+ [extracellular] + phenylalanine [extracellular] + tyrosine [cytosol] → Na+ [cytosol] + phenylalanine [cytosol] + tyrosine [extracellular]
   Genes: SLC7A6
   Evidence: PMID 14770309, 14770310
   MetaNetX MNXR105695

1207. MAR05698
   Na+ [extracellular] + phenylalanine [cytosol] + tyrosine [extracellular] → Na+ [cytosol] + phenylalanine [extracellular] + tyrosine [cytosol]
   Genes: SLC7A6
   Evidence: PMID 14770309, 14770310
   MetaNetX MNXR105710

1208. MAR05686
   Na+ [extracellular] + phenylalanine [extracellular] + proline [cytosol] → Na+ [cytosol] + phenylalanine [cytosol] + proline [extracellular]
   Genes: SLC7A6
   Evidence: PMID 14770309, 14770310
   MetaNetX MNXR105698

1209. MAR05743
   Na+ [extracellular] + phenylalanine [cytosol] + proline [extracellular] → Na+ [cytosol] + phenylalanine [extracellular] + proline [cytosol]
   Genes: SLC7A6
   Evidence: PMID 14770309, 14770310
   MetaNetX MNXR105750

1210. MAR05688
   Na+ [extracellular] + phenylalanine [extracellular] + valine [cytosol] → Na+ [cytosol] + phenylalanine [cytosol] + valine [extracellular]
   Genes: SLC7A6
   Evidence: PMID 14770309, 14770310
   MetaNetX MNXR105700

1211. MAR05773
   Na+ [extracellular] + phenylalanine [cytosol] + valine [extracellular] → Na+ [cytosol] + phenylalanine [extracellular] + valine [cytosol]
   Genes: SLC7A6
   Evidence: PMID 14770309, 14770310
   MetaNetX MNXR105775

1212. MAR05689
   Na+ [extracellular] + phenylalanine [extracellular] + threonine [cytosol] → Na+ [cytosol] + phenylalanine [cytosol] + threonine [extracellular]
   Genes: SLC7A6
   Evidence: PMID 14770309, 14770310
   MetaNetX MNXR105701

1213. MAR05788
   Na+ [extracellular] + phenylalanine [cytosol] + threonine [extracellular] → Na+ [cytosol] + phenylalanine [extracellular] + threonine [cytosol]
   Genes: SLC7A6
   Evidence: PMID 14770309, 14770310
   MetaNetX MNXR105787

1214. MAR05859
   Na+ [extracellular] + ornithine [cytosol] + phenylalanine [extracellular] → Na+ [cytosol] + ornithine [extracellular] + phenylalanine [cytosol]
   Genes: SLC7A6
   Evidence: PMID 14770309, 14770310
   MetaNetX MNXR105855

1215. MAR05942
   ornithine [extracellular] + serine [cytosol] → ornithine [cytosol] + serine [extracellular]
   Genes: SLC7A9 and SLC7A6 and SLC3A1
   Evidence: PMID 14770309, 14770310
   MetaNetX MNXR105937 Closed in the default model.

1216. MAR05854
   Na+ [extracellular] + ornithine [cytosol] + tryptophan [extracellular] → Na+ [cytosol] + ornithine [extracellular] + tryptophan [cytosol]
   Genes: SLC7A6
   Evidence: PMID 14770309, 14770310
   MetaNetX MNXR105850

1217. MAR05943
   methionine [cytosol] + ornithine [extracellular] → methionine [extracellular] + ornithine [cytosol]
   Genes: SLC7A9 and SLC7A6 and SLC3A1
   Evidence: PMID 14770309, 14770310
   MetaNetX MNXR105938 Closed in the default model.

1218. MAR05656
   methionine [extracellular] + Na+ [extracellular] + proline [cytosol] → methionine [cytosol] + Na+ [cytosol] + proline [extracellular]
   Genes: SLC7A6 or SLC7A5
   Evidence: PMID 14770309, 14770310
   MetaNetX MNXR105668

1219. MAR05741
   methionine [cytosol] + Na+ [extracellular] + proline [extracellular] → methionine [extracellular] + Na+ [cytosol] + proline [cytosol]
   Genes: SLC7A6
   Evidence: PMID 14770309, 14770310
   MetaNetX MNXR105748

1220. MAR05658
   methionine [extracellular] + Na+ [extracellular] + valine [cytosol] → methionine [cytosol] + Na+ [cytosol] + valine [extracellular]
   Genes: SLC7A6 or SLC7A5
   Evidence: PMID 14770309, 14770310
   MetaNetX MNXR105670

1221. MAR05771
   methionine [cytosol] + Na+ [extracellular] + valine [extracellular] → methionine [extracellular] + Na+ [cytosol] + valine [cytosol]
   Genes: SLC7A6
   Evidence: PMID 14770309, 14770310
   MetaNetX MNXR105773

1222. MAR05659
   methionine [extracellular] + Na+ [extracellular] + threonine [cytosol] → methionine [cytosol] + Na+ [cytosol] + threonine [extracellular]
   Genes: SLC7A6 or SLC7A5
   Evidence: PMID 14770309, 14770310
   MetaNetX MNXR105671

1223. MAR05786
   methionine [cytosol] + Na+ [extracellular] + threonine [extracellular] → methionine [extracellular] + Na+ [cytosol] + threonine [cytosol]
   Genes: SLC7A6
   Evidence: PMID 14770309, 14770310
   MetaNetX MNXR105785

1224. MAR09597
   chloride [extracellular] + methionine [extracellular] + 2 Na+ [extracellular] → chloride [cytosol] + methionine [cytosol] + 2 Na+ [cytosol]
   Genes: SLC6A9 or SLC6A14 Closed in the default model.

1225. MAR05112
   methionine [cytosol] → methionine [mitochondria]
   Evidence: PMID 911815, 12930836, 16288981
   MetaNetX MNXR101493

1226. Methionine Transport by B0At3 (MAR09895)
   chloride [extracellular] + methionine [extracellular] + Na+ [extracellular] → chloride [cytosol] + methionine [cytosol] + Na+ [cytosol]
   Genes: CLTRN and SLC6A18 Closed in the default model.

1227. MAR05509
   serine [cytosol] + threonine [extracellular] ⇌ serine [extracellular] + threonine [cytosol]
   Genes: SLC7A5
   Evidence: PMID 14770309, 14770310
   MetaNetX MNXR105548

1228. MAR05079
   serine [extracellular] → serine [cytosol]
   Genes: (SLC7A8 and SLC3A2) or SLC7A2 or SLC7A5 or SLC36A1 or SLC7A10 or SLC7A1 or SLC43A1 or SLC7A7 or SLC7A3 or SLC43A2
   Evidence: PMID 12930836, 16288981, 911815, 10049700, 10574970, 11389679, 11557028, 11564694, 12824232, 14574404
   MetaNetX MNXR104354 Closed in the default model.

1229. MAR05501
   serine [cytosol] + tryptophan [extracellular] ⇌ serine [extracellular] + tryptophan [cytosol]
   Genes: SLC7A5
   Evidence: PMID 14770309, 14770310
   MetaNetX MNXR105540

1230. MAR05503
   serine [cytosol] + tyrosine [extracellular] ⇌ serine [extracellular] + tyrosine [cytosol]
   Genes: SLC7A5
   Evidence: PMID 14770309, 14770310
   MetaNetX MNXR105542

1231. MAR05508
   serine [cytosol] + valine [extracellular] ⇌ serine [extracellular] + valine [cytosol]
   Genes: SLC7A5
   Evidence: PMID 14770309, 14770310
   MetaNetX MNXR105547

1232. MAR05636
   Na+ [extracellular] + serine [extracellular] + tryptophan [cytosol] → Na+ [cytosol] + serine [cytosol] + tryptophan [extracellular]
   Genes: SLC7A6 or SLC7A5
   Evidence: PMID 14770309, 14770310
   MetaNetX MNXR105651

1233. MAR05665
   Na+ [extracellular] + serine [cytosol] + tryptophan [extracellular] → Na+ [cytosol] + serine [extracellular] + tryptophan [cytosol]
   Genes: SLC7A6 or SLC7A5
   Evidence: PMID 14770309, 14770310
   MetaNetX MNXR105677

1234. MAR05638
   Na+ [extracellular] + serine [extracellular] + tyrosine [cytosol] → Na+ [cytosol] + serine [cytosol] + tyrosine [extracellular]
   Genes: SLC7A6 or SLC7A5
   Evidence: PMID 14770309, 14770310
   MetaNetX MNXR105653

1235. MAR05695
   Na+ [extracellular] + serine [cytosol] + tyrosine [extracellular] → Na+ [cytosol] + serine [extracellular] + tyrosine [cytosol]
   Genes: SLC7A6
   Evidence: PMID 14770309, 14770310
   MetaNetX MNXR105707

1236. MAR05641
   Na+ [extracellular] + proline [cytosol] + serine [extracellular] → Na+ [cytosol] + proline [extracellular] + serine [cytosol]
   Genes: SLC7A6 or SLC7A5
   Evidence: PMID 14770309, 14770310
   MetaNetX MNXR105655

1237. MAR05527
   proline [cytosol] + tryptophan [extracellular] ⇌ proline [extracellular] + tryptophan [cytosol]
   Genes: SLC7A5 or ABCA1
   Evidence: PMID 14770309, 14770310
   MetaNetX MNXR105565

1238. MAR05544
   proline [cytosol] + tyrosine [extracellular] ⇌ proline [extracellular] + tyrosine [cytosol]
   Genes: SLC7A5
   Evidence: PMID 14770309, 14770310
   MetaNetX MNXR105575

1239. MAR05564
   proline [cytosol] + valine [extracellular] ⇌ proline [extracellular] + valine [cytosol]
   Genes: SLC7A5
   Evidence: PMID 14770309, 14770310
   MetaNetX MNXR105593

1240. MAR05565
   proline [cytosol] + threonine [extracellular] ⇌ proline [extracellular] + threonine [cytosol]
   Genes: SLC7A5
   Evidence: PMID 14770309, 14770310
   MetaNetX MNXR105594

1241. MAR05740
   Na+ [extracellular] + proline [extracellular] + serine [cytosol] → Na+ [cytosol] + proline [cytosol] + serine [extracellular]
   Genes: SLC7A6
   Evidence: PMID 14770309, 14770310
   MetaNetX MNXR105747

1242. MAR05671
   Na+ [extracellular] + proline [cytosol] + tryptophan [extracellular] → Na+ [cytosol] + proline [extracellular] + tryptophan [cytosol]
   Genes: SLC7A6 or SLC7A5
   Evidence: PMID 14770309, 14770310
   MetaNetX MNXR105683

1243. MAR05742
   Na+ [extracellular] + proline [extracellular] + tryptophan [cytosol] → Na+ [cytosol] + proline [cytosol] + tryptophan [extracellular]
   Genes: SLC7A6
   Evidence: PMID 14770309, 14770310
   MetaNetX MNXR105749

1244. MAR05701
   Na+ [extracellular] + proline [cytosol] + tyrosine [extracellular] → Na+ [cytosol] + proline [extracellular] + tyrosine [cytosol]
   Genes: SLC7A6
   Evidence: PMID 14770309, 14770310
   MetaNetX MNXR105713

1245. MAR05744
   Na+ [extracellular] + proline [extracellular] + tyrosine [cytosol] → Na+ [cytosol] + proline [cytosol] + tyrosine [extracellular]
   Genes: SLC7A6
   Evidence: PMID 14770309, 14770310
   MetaNetX MNXR105751

1246. MAR05777
   Na+ [extracellular] + proline [cytosol] + valine [extracellular] → Na+ [cytosol] + proline [extracellular] + valine [cytosol]
   Genes: SLC7A6
   Evidence: PMID 14770309, 14770310
   MetaNetX MNXR105779

1247. MAR05748
   Na+ [extracellular] + proline [extracellular] + valine [cytosol] → Na+ [cytosol] + proline [cytosol] + valine [extracellular]
   Genes: SLC7A6
   Evidence: PMID 14770309, 14770310
   MetaNetX MNXR105755

1248. MAR05792
   Na+ [extracellular] + proline [cytosol] + threonine [extracellular] → Na+ [cytosol] + proline [extracellular] + threonine [cytosol]
   Genes: SLC7A6
   Evidence: PMID 14770309, 14770310
   MetaNetX MNXR105790

1249. MAR05749
   Na+ [extracellular] + proline [extracellular] + threonine [cytosol] → Na+ [cytosol] + proline [cytosol] + threonine [extracellular]
   Genes: SLC7A6
   Evidence: PMID 14770309, 14770310
   MetaNetX MNXR105756

1250. MAR05917
   lysine [extracellular] + proline [cytosol] → lysine [cytosol] + proline [extracellular]
   Genes: SLC7A9 and SLC7A6 and SLC3A1
   Evidence: PMID 14770309, 14770310
   MetaNetX MNXR105913 Closed in the default model.

1251. MAR05877
   lysine [cytosol] + Na+ [extracellular] + proline [extracellular] → lysine [extracellular] + Na+ [cytosol] + proline [cytosol]
   Genes: SLC7A6
   Evidence: PMID 14770309, 14770310
   MetaNetX MNXR105873

1252. MAR05919
   lysine [extracellular] + valine [cytosol] → lysine [cytosol] + valine [extracellular]
   Genes: SLC7A9 and SLC7A6 and SLC3A1
   Evidence: PMID 14770309, 14770310
   MetaNetX MNXR105915 Closed in the default model.

1253. MAR05887
   lysine [cytosol] + Na+ [extracellular] + valine [extracellular] → lysine [extracellular] + Na+ [cytosol] + valine [cytosol]
   Genes: SLC7A6
   Evidence: PMID 14770309, 14770310
   MetaNetX MNXR105883

1254. MAR05920
   lysine [extracellular] + threonine [cytosol] → lysine [cytosol] + threonine [extracellular]
   Genes: SLC7A9 and SLC7A6 and SLC3A1
   Evidence: PMID 14770309, 14770310
   MetaNetX MNXR105916 Closed in the default model.

1255. MAR05892
   lysine [cytosol] + Na+ [extracellular] + threonine [extracellular] → lysine [extracellular] + Na+ [cytosol] + threonine [cytosol]
   Genes: SLC7A6
   Evidence: PMID 14770309, 14770310
   MetaNetX MNXR105888

1256. MAR08917
   lysine [extracellular] + Na+ [extracellular] → lysine [cytosol] + Na+ [cytosol]
   Genes: SLC22A5 or SLC6A14
   MetaNetX MNXR101268 Closed in the default model.

1257. MAR06302
   lysine [cytosol] + ornithine [mitochondria] + H+ [inner mitochondria] → H+ [mitochondria] + lysine [mitochondria] + ornithine [cytosol]
   Genes: SLC25A15 or SLC25A2
   Evidence: PMID 14598172
   MetaNetX MNXR106282

1258. MAR06301
   lysine [mitochondria] + ornithine [cytosol] + H+ [inner mitochondria] → H+ [mitochondria] + lysine [cytosol] + ornithine [mitochondria]
   Genes: SLC25A15 or SLC25A2
   Evidence: PMID 14598172
   MetaNetX MNXR106276 Closed in the default model.

1259. MAR08016
   lysine [cytosol] → lysine [peroxisome]
   MetaNetX MNXR101269

1260. MAR08918
   lysine [cytosol] ⇌ lysine [nucleus]
   MetaNetX MNXR101269

1261. MAR05105
   H+ [cytosol] + ornithine [mitochondria] → H+ [mitochondria] + ornithine [cytosol]
   Genes: SLC25A15 or SLC25A2
   Evidence: PMID 14598172, 8132483

1262. MAR05864
   Na+ [extracellular] + ornithine [cytosol] + tyrosine [extracellular] → Na+ [cytosol] + ornithine [extracellular] + tyrosine [cytosol]
   Genes: SLC7A6
   Evidence: PMID 14770309, 14770310
   MetaNetX MNXR105860

1263. MAR05944
   ornithine [extracellular] + tryptophan [cytosol] → ornithine [cytosol] + tryptophan [extracellular]
   Genes: SLC7A9 and SLC7A6 and SLC3A1
   Evidence: PMID 14770309, 14770310
   MetaNetX MNXR105939 Closed in the default model.